thiazole component of thiamine diphosphate biosynthesis I in an organism or community that the file does not name
Subsystem of Mada106 (Talon-Jost/SynCom), a genome-scale metabolic model of an organism or community that the file does not name. It holds 3 reactions and 4 genes.

1. 1-Deoxy-D-xylulose-5-phosphate pyruvate-lyase (carboxylating), EC 2.2.1.7, 4.1.3.37
   H+ + Pyruvate + Glyceraldehyde3-phosphate -> CO2 + 1-deoxy-D-xylulose5-phosphate  (cytosol)
   Genes: gnl_DSMZ_unitig_0_quiver_consensus_1396634_1398481

2. RXN-9787, EC 2.8.1.7
   L-Cysteine + a [ThiI sulfur-carrier protein]-L-cysteine -> L-Alanine + a ThiI persulfide  (cytosol)
   Genes: gnl_DSMZ_unitig_0_quiver_consensus_1447580_1446543 or gnl_DSMZ_unitig_0_quiver_consensus_1664329_1663109 or gnl_DSMZ_unitig_0_quiver_consensus_900881_901957

3. RXN-9788, EC 2.8.1.7
   2 Reducedferredoxin + a ThiI persulfide + Adenylated-ThiS-Proteins -> AMP + 2 Oxidizedferredoxin + a [ThiI sulfur-carrier protein]-L-cysteine + C-terminal Gly-NH-CH(2)-C(O)SH residue  (cytosol)
   Genes: gnl_DSMZ_unitig_0_quiver_consensus_1447580_1446543 or gnl_DSMZ_unitig_0_quiver_consensus_1664329_1663109 or gnl_DSMZ_unitig_0_quiver_consensus_900881_901957